Pathway: Biosynthesis of nucleotide sugars - Shewanella cyperi
KEGG pathway scyp01250
Organism: Shewanella cyperi (Prokaryotes > Bacteria > other Gammaproteobacteria > Shewanella)
Genes are placed on KEGG's reference pathway by orthology. The organism may not use every step.
Only part of this genome's gene assignments is listed here.
Class: Pathway map

UDP-MurNAc biosynthesis, Fru-6P => UDP-MurNAc (module M00995, complete in this genome)
Step 1: D-Fructose 6-phosphate => D-Glucosamine 6-phosphate. L-Glutamine + D-Fructose 6-phosphate <=> L-Glutamate + D-Glucosamine 6-phosphate (R00768, EC 2.6.1.16). Catalysed by glutamine---fructose-6-phosphate transaminase (isomerizing): JYB88_04295, glmS (JYB88_18200).
Step 2: D-Glucosamine 6-phosphate => alpha-D-Glucosamine 1-phosphate. alpha-D-Glucosamine 1-phosphate <=> D-Glucosamine 6-phosphate (R02060, EC 5.4.2.10). Catalysed by phosphoglucosamine mutase: glmM (JYB88_04360).
Step 3: alpha-D-Glucosamine 1-phosphate => N-Acetyl-alpha-D-glucosamine 1-phosphate. Acetyl-CoA + alpha-D-Glucosamine 1-phosphate <=> CoA + N-Acetyl-alpha-D-glucosamine 1-phosphate (R05332, EC 2.3.1.157). Catalysed by bifunctional UDP-N-acetylglucosamine pyrophosphorylase / glucosamine-1-phosphate N-acetyltransferase: glmU (JYB88_18210).
Step 4: N-Acetyl-alpha-D-glucosamine 1-phosphate => UDP-N-acetyl-alpha-D-glucosamine. UTP + N-Acetyl-alpha-D-glucosamine 1-phosphate <=> Diphosphate + UDP-N-acetyl-alpha-D-glucosamine (R00416, EC 2.7.7.23). Catalysed by bifunctional UDP-N-acetylglucosamine pyrophosphorylase / glucosamine-1-phosphate N-acetyltransferase: glmU.
Step 5: UDP-N-acetyl-alpha-D-glucosamine => UDP-N-acetyl-3-(1-carboxyvinyl)-D-glucosamine. Phosphoenolpyruvate + UDP-N-acetyl-alpha-D-glucosamine <=> UDP-N-acetyl-3-(1-carboxyvinyl)-D-glucosamine + Orthophosphate (R00660, EC 2.5.1.7). Catalysed by UDP-N-acetylglucosamine 1-carboxyvinyltransferase: murA (JYB88_15225).
Step 6: UDP-N-acetyl-3-(1-carboxyvinyl)-D-glucosamine => UDP-N-acetylmuramate. UDP-N-acetylmuramate + NAD+ <=> UDP-N-acetyl-3-(1-carboxyvinyl)-D-glucosamine + NADH + H+ (R03191, EC 1.3.1.98). Catalysed by UDP-N-acetylmuramate dehydrogenase: murB (JYB88_00905). Alternatively: UDP-N-acetylmuramate + NADP+ <=> UDP-N-acetyl-3-(1-carboxyvinyl)-D-glucosamine + NADPH + H+ (R03192, EC 1.3.1.98). Catalysed by UDP-N-acetylmuramate dehydrogenase: murB.

CMP-KDO biosynthesis, ribulose-5P => CMP-KDO (module M00063, complete in this genome)
Step 1: D-Ribulose 5-phosphate => D-Arabinose 5-phosphate. D-Arabinose 5-phosphate <=> D-Ribulose 5-phosphate (R01530, EC 5.3.1.13). Catalysed by arabinose-5-phosphate isomerase: JYB88_15265.
Step 2: D-Arabinose 5-phosphate => 3-Deoxy-D-manno-octulosonate 8-phosphate. 3-Deoxy-D-manno-octulosonate 8-phosphate + Orthophosphate <=> Phosphoenolpyruvate + D-Arabinose 5-phosphate + H2O (R03254, EC 2.5.1.55). Catalysed by 2-dehydro-3-deoxyphosphooctonate aldolase (KDO 8-P synthase): kdsA (JYB88_13065).
Step 3: 3-Deoxy-D-manno-octulosonate 8-phosphate => 3-Deoxy-D-manno-octulosonate. 3-Deoxy-D-manno-octulosonate 8-phosphate + H2O <=> 3-Deoxy-D-manno-octulosonate + Orthophosphate (R03350, EC 3.1.3.45). Catalysed by 3-deoxy-D-manno-octulosonate 8-phosphate phosphatase (KDO 8-P phosphatase): kdsC (JYB88_15270).
Step 4: 3-Deoxy-D-manno-octulosonate => CMP-3-deoxy-D-manno-octulosonate. CTP + 3-Deoxy-D-manno-octulosonate <=> Diphosphate + CMP-3-deoxy-D-manno-octulosonate (R03351, EC 2.7.7.38). Catalysed by 3-deoxy-manno-octulosonate cytidylyltransferase (CMP-KDO synthetase): kdsB (JYB88_09500).

dTDP-L-Rha biosynthesis, Glc-1P => dTDP-L-Rha (module M00793, complete in this genome)
Step 1: D-Glucose 1-phosphate => dTDP-glucose. dTTP + D-Glucose 1-phosphate <=> Diphosphate + dTDP-glucose (R02328, EC 2.7.7.24). Catalysed by glucose-1-phosphate thymidylyltransferase: rfbA (JYB88_11690).
Step 2: dTDP-glucose => dTDP-4-oxo-6-deoxy-D-glucose. dTDP-glucose <=> dTDP-4-oxo-6-deoxy-D-glucose + H2O (R06513, EC 4.2.1.46). Catalysed by dTDP-glucose 4,6-dehydratase: rfbB (JYB88_11695).
Step 3: dTDP-4-oxo-6-deoxy-D-glucose <=> dTDP-4-dehydro-beta-L-rhamnose (R06514, EC 5.1.3.13). Catalysed by dTDP-4-dehydrorhamnose 3,5-epimerase: rfbC (JYB88_11600), rfbC (JYB88_11680).
Step 4: dTDP-4-dehydro-beta-L-rhamnose => dTDP-L-rhamnose. dTDP-L-rhamnose + NADP+ <=> dTDP-4-dehydro-beta-L-rhamnose + NADPH + H+ (R02777, EC 1.1.1.133). Catalysed by dTDP-4-dehydrorhamnose reductase: rfbD (JYB88_11605), rfbD (JYB88_11685).

UDP-MurNAc biosynthesis, anhMurNAc => UDP-MurNAc (module M00996, complete in this genome)
Step 1: 1,6-Anhydro-N-acetyl-beta-muramate => N-Acetylmuramic acid 6-phosphate. ATP + 1,6-Anhydro-N-acetyl-beta-muramate + H2O <=> ADP + N-Acetylmuramic acid 6-phosphate (R12755, EC 2.7.1.170). Catalysed by anhydro-N-acetylmuramic acid kinase: JYB88_03830.
Step 2: N-Acetylmuramic acid 6-phosphate => N-Acetylmuramate. N-Acetylmuramic acid 6-phosphate + H2O <=> N-Acetylmuramate + Orthophosphate (R11785, EC 3.1.3.105). Catalysed by N-acetyl-D-muramate 6-phosphate phosphatase: JYB88_09030.
Step 3: N-Acetylmuramate => N-Acetylmuramic acid alpha-1-phosphate. N-Acetylmuramate + ATP <=> N-Acetylmuramic acid alpha-1-phosphate + ADP (R11024, EC 2.7.1.221). Catalysed by N-acetylmuramate 1-kinase: JYB88_03260.
Step 4: N-Acetylmuramic acid alpha-1-phosphate => UDP-N-acetylmuramate. N-Acetylmuramic acid alpha-1-phosphate + UTP <=> UDP-N-acetylmuramate + Diphosphate (R11025, EC 2.7.7.99). Catalysed by N-acetyl-alpha-D-muramate 1-phosphate uridylyltransferase: JYB88_03265.

UDP-Gal biosynthesis, Gal => UDP-Gal (module M00554, complete in this genome)
Step 1: alpha-D-Galactose => alpha-D-Galactose 1-phosphate. ATP + alpha-D-Galactose <=> ADP + alpha-D-Galactose 1-phosphate (R01092, EC 2.7.1.6). Catalysed by galactokinase: galK (JYB88_02905), galK (JYB88_15720).
Step 2: alpha-D-Galactose 1-phosphate => UDP-alpha-D-galactose. UDP-glucose + alpha-D-Galactose 1-phosphate <=> D-Glucose 1-phosphate + UDP-alpha-D-galactose (R00955, EC 2.7.7.12). Catalysed by UDPglucose--hexose-1-phosphate uridylyltransferase: JYB88_02910.

UDP-GlcA/GalA biosynthesis, UDP-Glc => UDP-GlcA => UDP-GalA (module M00999, complete in this genome)
Step 1: UDP-glucose => UDP-glucuronate. UDP-glucose + H2O + 2 NAD+ <=> UDP-glucuronate + 2 NADH + 2 H+ (R00286, EC 1.1.1.22). Catalysed by UDPglucose 6-dehydrogenase: JYB88_11595.
Step 2: UDP-glucuronate <=> UDP-D-galacturonate (R01385, EC 5.1.3.6). Catalysed by UDP-glucuronate 4-epimerase: JYB88_11590.

ADP-LDmanHep biosynthesis, sedoheptulose-7P => ADP-LDmanHep (module M00064, partly present)
Step 1: Sedoheptulose 7-phosphate <=> D-glycero-beta-D-manno-Heptose 7-phosphate (R05645, EC 5.3.1.28). Catalysed by D-sedoheptulose 7-phosphate isomerase: JYB88_16980.
Step 2: D-glycero-beta-D-manno-Heptose 7-phosphate => D-glycero-beta-D-manno-Heptose 1,7-bisphosphate. ATP + D-glycero-beta-D-manno-Heptose 7-phosphate <=> ADP + D-glycero-beta-D-manno-Heptose 1,7-bisphosphate (R05646, EC 2.7.1.167). Catalysed by D-beta-D-heptose 7-phosphate kinase / D-beta-D-heptose 1-phosphate adenosyltransferase: hldE (JYB88_14375).
Step 3: D-glycero-beta-D-manno-Heptose 1,7-bisphosphate => D-glycero-beta-D-manno-Heptose 1-phosphate. D-glycero-beta-D-manno-Heptose 1,7-bisphosphate + H2O <=> D-glycero-beta-D-manno-Heptose 1-phosphate + Orthophosphate (R05647, EC 3.1.3.82). Catalysed by D-glycero-D-manno-heptose 1,7-bisphosphate phosphatase: gmhB (JYB88_10660).
Step 4: D-glycero-beta-D-manno-Heptose 1-phosphate => ADP-D-glycero-beta-D-manno-heptose. ATP + D-glycero-beta-D-manno-Heptose 1-phosphate <=> Diphosphate + ADP-D-glycero-beta-D-manno-heptose (R05644, EC 2.7.7.70). Catalysed by D-beta-D-heptose 7-phosphate kinase / D-beta-D-heptose 1-phosphate adenosyltransferase: hldE.
Step 5: ADP-D-glycero-beta-D-manno-heptose => ADP-L-glycero-beta-D-manno-heptose. Reaction R05176.

UDP-Glc biosynthesis, Glc => UDP-Glc (module M00549, partly present)
Step 1: alpha-D-Glucose => alpha-D-Glucose 6-phosphate. Reaction R01786 or R02189.
Step 2: alpha-D-Glucose 6-phosphate => D-Glucose 1-phosphate. D-Glucose 1-phosphate <=> alpha-D-Glucose 6-phosphate (R00959, EC 5.4.2.2). Catalysed by phosphoglucomutase: JYB88_09130.
Step 3: D-Glucose 1-phosphate => UDP-glucose. UTP + D-Glucose 1-phosphate <=> Diphosphate + UDP-glucose (R00289, EC 2.7.7.9). Catalysed by UTP--glucose-1-phosphate uridylyltransferase: galU (JYB88_11540), galU (JYB88_11610).

GDP-DDmanHep biosynthesis, sedoheptulose-7P => GDP-DDmanHep (module M01028, partly present)
Step 1: Sedoheptulose 7-phosphate <=> D-glycero-alpha-D-manno-Heptose 7-phosphate (R09769, EC 5.3.1.28). Catalysed by D-sedoheptulose 7-phosphate isomerase: JYB88_16980.
Step 2: D-glycero-alpha-D-manno-Heptose 7-phosphate => D-glycero-alpha-D-manno-Heptose 1,7-bisphosphate. Reaction R09770.
Step 3: D-glycero-alpha-D-manno-Heptose 1,7-bisphosphate => D-glycero-alpha-D-manno-Heptose 1-phosphate. D-glycero-alpha-D-manno-Heptose 1,7-bisphosphate + H2O <=> D-glycero-alpha-D-manno-Heptose 1-phosphate + Orthophosphate (R09771, EC 3.1.3.83). Catalysed by D-glycero-D-manno-heptose 1,7-bisphosphate phosphatase: gmhB.
Step 4: D-glycero-alpha-D-manno-Heptose 1-phosphate => GDP-D-glycero-alpha-D-manno-heptose. Reaction R09772.

Further reactions
UDP-N-acetyl-alpha-D-glucosamine => UDP-2-acetamido-2,6-dideoxy-beta-L-arabino-hexos-4-ulose. UDP-N-acetyl-alpha-D-glucosamine <=> UDP-2-acetamido-2,6-dideoxy-beta-L-arabino-hexos-4-ulose + H2O (R09697, EC 4.2.1.115). Catalysed by UDP-N-acetylglucosamine 4,6-dehydratase: pseB (JYB88_12090).
Pseudaminic acid => CMP-pseudaminic acid. Pseudaminic acid + CTP <=> CMP-pseudaminic acid + Diphosphate (R09843, EC 2.7.7.81). Catalysed by pseudaminic acid cytidylyltransferase: pseF (JYB88_12080).
D-Mannose 6-phosphate <=> D-Mannose 1-phosphate (R01818, EC 5.4.2.8). Catalysed by phosphomannomutase: JYB88_06065.
N-Acetyl-D-glucosamine => N-Acetyl-D-glucosamine 6-phosphate. ATP + N-Acetyl-D-glucosamine <=> ADP + N-Acetyl-D-glucosamine 6-phosphate (R01201, EC 2.7.1.59). Catalysed by N-acetylglucosamine kinase: JYB88_06105.
UDP-glucose <=> UDP-alpha-D-galactose (R00291, EC 5.1.3.2). Catalysed by UDP-glucose 4-epimerase: galE (JYB88_11545).
D-Glucose 1-phosphate => ADP-glucose. ATP + D-Glucose 1-phosphate <=> Diphosphate + ADP-glucose (R00948, EC 2.7.7.27). Catalysed by glucose-1-phosphate adenylyltransferase: glgC (JYB88_04920).
alpha-D-Glucose 6-phosphate <=> D-Fructose 6-phosphate (R13199, EC 5.3.1.9). Catalysed by glucose-6-phosphate isomerase: pgi (JYB88_04135).
N-Acetyl-D-glucosamine => N-Acetyl-alpha-D-glucosamine 1-phosphate. N-Acetyl-D-glucosamine + ATP <=> N-Acetyl-alpha-D-glucosamine 1-phosphate + ADP (R08968, EC 2.7.1.162, 2.7.1.-). Catalysed by N-acetylmuramate 1-kinase: JYB88_03260.
D-Fructose => D-Fructose 6-phosphate. ATP + D-Fructose <=> ADP + D-Fructose 6-phosphate (R00760, EC 2.7.1.4). Catalysed by fructokinase: mak (JYB88_05840), mak (JYB88_11580).

Modules complete in this genome
CMP-KDO biosynthesis, ribulose-5P => CMP-KDO (M00063)
UDP-Gal biosynthesis, Gal => UDP-Gal (M00554)
dTDP-L-Rha biosynthesis, Glc-1P => dTDP-L-Rha (M00793)
UDP-GlcNAc biosynthesis, prokaryotes, Fru-6P => UDP-GlcNAc (M00909)
UDP-MurNAc biosynthesis, Fru-6P => UDP-MurNAc (M00995)
UDP-GlcA/GalA biosynthesis, UDP-Glc => UDP-GlcA => UDP-GalA (M00999)
UDP-MurNAc biosynthesis, anhMurNAc => UDP-MurNAc (M00996)
